# Biosynthesis of secondary metabolites - Mycolicibacterium neoaurum VKM Ac-1815D (part 3 of 3)
KEGG pathway mne01110
Organism: Mycolicibacterium neoaurum VKM Ac-1815D (Prokaryotes > Bacteria > Actinomycetota > Mycolicibacterium)
Derived from the reference map by orthology, which does not show that the pathway is active here.

## Further reactions
- sn-Glycerol 3-phosphate <=> Glycerone phosphate. sn-Glycerol 3-phosphate + NADP+ <=> Glycerone phosphate + NADPH + H+ (R00844, EC 1.1.1.94). Catalysed by glycerol-3-phosphate dehydrogenase (NAD(P)+): D174_06060, D174_10730.
- sn-Glycerol 3-phosphate <=> Glycerone phosphate. sn-Glycerol 3-phosphate + FAD <=> Glycerone phosphate + FADH2 (R00848, EC 1.1.5.3). Catalysed by glycerol-3-phosphate dehydrogenase: D174_08050, D174_18330.
- sn-Glycerol 3-phosphate <=> 1-Acyl-sn-glycerol 3-phosphate. sn-Glycerol 3-phosphate + Acyl-CoA <=> 1-Acyl-sn-glycerol 3-phosphate + CoA (R00851, EC 2.3.1.15). Catalysed by glycerol-3-phosphate O-acyltransferase: D174_19625.
- D-Ribulose 5-phosphate <=> D-Xylulose 5-phosphate (R01529, EC 5.1.3.1). Catalysed by ribulose-phosphate 3-epimerase: D174_13030.
- 2-Polyprenyl-6-methoxy-1,4-benzoquinone <=> 2-Polyprenyl-3-methyl-6-methoxy-1,4-benzoquinone. 2-Polyprenyl-6-methoxy-1,4-benzoquinone + S-Adenosyl-L-methionine <=> 2-Polyprenyl-3-methyl-6-methoxy-1,4-benzoquinone + S-Adenosyl-L-homocysteine (R08774). Catalysed by demethylmenaquinone methyltransferase / 2-methoxy-6-polyprenyl-1,4-benzoquinol methylase: D174_05990.
- D-Fructose 6-phosphate <=> D-Fructose 1,6-bisphosphate. ATP + D-Fructose 6-phosphate <=> ADP + D-Fructose 1,6-bisphosphate (R00756, EC 2.7.1.11). Catalysed by ATP-dependent phosphofructokinase / diphosphate-dependent phosphofructokinase: D174_10580.
- D-Fructose 1,6-bisphosphate <=> Glycerone phosphate + D-Glyceraldehyde 3-phosphate (R01068, EC 4.1.2.13). Catalysed by fructose-bisphosphate aldolase, class II: D174_04570.
- D-Glyceraldehyde 3-phosphate <=> Glycerone phosphate (R01015, EC 5.3.1.1). Catalysed by triosephosphate isomerase (TIM): D174_13210.
- D-Glyceraldehyde 3-phosphate <=> 3-Phospho-D-glyceroyl phosphate. D-Glyceraldehyde 3-phosphate + Orthophosphate + NAD+ <=> 3-Phospho-D-glyceroyl phosphate + NADH + H+ (R01061, EC 1.2.1.12). Catalysed by glyceraldehyde 3-phosphate dehydrogenase (phosphorylating): D174_13200.
- D-Glyceraldehyde 3-phosphate + D-Fructose 6-phosphate <=> D-Erythrose 4-phosphate + D-Xylulose 5-phosphate. D-Fructose 6-phosphate + D-Glyceraldehyde 3-phosphate <=> D-Erythrose 4-phosphate + D-Xylulose 5-phosphate (R01067, EC 2.2.1.1). Catalysed by transketolase: D174_03515, D174_03520, D174_13265.
- D-Glyceraldehyde 3-phosphate + Sedoheptulose 7-phosphate <=> D-Xylulose 5-phosphate + D-Ribose 5-phosphate. Sedoheptulose 7-phosphate + D-Glyceraldehyde 3-phosphate <=> D-Ribose 5-phosphate + D-Xylulose 5-phosphate (R01641, EC 2.2.1.1). Catalysed by transketolase: D174_03515, D174_03520, D174_13265.
- D-Ribose 5-phosphate <=> 5-Phospho-alpha-D-ribose 1-diphosphate. ATP + D-Ribose 5-phosphate <=> AMP + 5-Phospho-alpha-D-ribose 1-diphosphate (R01049, EC 2.7.6.1). Catalysed by ribose-phosphate pyrophosphokinase: D174_22115.
- D-Ribose 5-phosphate <=> D-Ribulose 5-phosphate (R01056, EC 5.3.1.6). Catalysed by ribose 5-phosphate isomerase B: D174_03545, D174_19515.
- D-Glyceraldehyde 3-phosphate + Sedoheptulose 7-phosphate <=> D-Erythrose 4-phosphate + D-Fructose 6-phosphate. Sedoheptulose 7-phosphate + D-Glyceraldehyde 3-phosphate <=> D-Erythrose 4-phosphate + D-Fructose 6-phosphate (R08575, EC 2.2.1.2). Catalysed by transaldolase: D174_13260.
- D-Fructose 6-phosphate <=> D-Fructose 1,6-bisphosphate. D-Fructose 1,6-bisphosphate + H2O <=> D-Fructose 6-phosphate + Orthophosphate (R00762, EC 3.1.3.11). Catalysed by fructose-1,6-bisphosphatase II: D174_21450.
- D-Fructose 6-phosphate <=> D-Fructose 1,6-bisphosphate. Diphosphate + D-Fructose 6-phosphate <=> Orthophosphate + D-Fructose 1,6-bisphosphate (R00764, EC 2.7.1.90). Catalysed by ATP-dependent phosphofructokinase / diphosphate-dependent phosphofructokinase: D174_10580.
- 2-Oxoadipate <=> Glutaryl-CoA. 2-Oxoadipate + CoA + NAD+ <=> Glutaryl-CoA + CO2 + NADH + H+ (R01933, EC 1.2.1.-). Catalysed by dihydrolipoyl dehydrogenase: D174_05270; 2-oxoglutarate dehydrogenase E2 component (dihydrolipoamide succinyltransferase): D174_22015.
- Indole <=> L-Tryptophan. L-Serine + Indole <=> L-Tryptophan + H2O (R00674, EC 4.2.1.20). Catalysed by tryptophan synthase alpha chain: D174_13995; tryptophan synthase beta chain: D174_13990.
- Urea <=> Urea-1-carboxylate. ATP + Urea + HCO3- <=> ADP + Orthophosphate + Urea-1-carboxylate (R00774, EC 6.3.4.6). Catalysed by urea/guanidine carboxylase: D174_09325.
- Urea-1-carboxylate <=> CO2. Urea-1-carboxylate + H2O <=> 2 CO2 + 2 Ammonia (R00005, EC 3.5.1.54). Catalysed by allophanate hydrolase: D174_09320, D174_15555.
- L-Arginine <=> L-Citrulline. L-Arginine + H2O <=> L-Citrulline + Ammonia (R00552, EC 3.5.3.6). Catalysed by arginine deiminase: D174_22245.
- Agmatine <=> N-Carbamoylputrescine. Agmatine + H2O <=> N-Carbamoylputrescine + Ammonia (R01416, EC 3.5.3.12). Catalysed by agmatine deiminase: D174_03190.
- Propanoyl-CoA <=> (S)-Methylmalonyl-CoA. ATP + Propanoyl-CoA + HCO3- <=> ADP + Orthophosphate + (S)-Methylmalonyl-CoA (R01859, EC 6.4.1.3). Catalysed by acetyl-CoA/propionyl-CoA/long-chain acyl-CoA carboxylase, biotin carboxylase, biotin carboxyl carrier protein: D174_08230; acetyl-CoA/propionyl-CoA carboxylase carboxyl transferase subunit: D174_18315; propionyl-CoA/long-chain acyl-CoA carboxylase carboxyl transferase subunit: D174_08265; acyl-CoA carboxylase epsilon subunit: D174_08260.
- Prephenate <=> 3-(4-Hydroxyphenyl)pyruvate. Prephenate + NAD+ <=> 3-(4-Hydroxyphenyl)pyruvate + CO2 + NADH + H+ (R01728, EC 1.3.1.12). Catalysed by prephenate dehydrogenase: D174_00150.
- Isocitrate <=> Oxalosuccinate. Isocitrate + NADP+ <=> Oxalosuccinate + NADPH + H+ (R01899, EC 1.1.1.42). Catalysed by isocitrate dehydrogenase: D174_07855.
- Oxalosuccinate <=> 2-Oxoglutarate. Oxalosuccinate <=> 2-Oxoglutarate + CO2 (R00268, EC 1.1.1.42). Catalysed by isocitrate dehydrogenase: D174_07855.
- (S)-Malate <=> Oxaloacetate. (S)-Malate + Quinone <=> Oxaloacetate + Hydroquinone (R00361, EC 1.1.5.4). Catalysed by malate dehydrogenase (quinone): D174_11390, D174_17650.
- (S)-Malate <=> Fumarate. (S)-Malate <=> Fumarate + H2O (R01082, EC 4.2.1.2). Catalysed by fumarate hydratase, class II: aspA (D174_21455).
- D-Glucose 1-phosphate <=> alpha-D-Glucose 6-phosphate (R00959, EC 5.4.2.2). Catalysed by phosphoglucomutase: D174_09975.
- alpha-D-Glucose 6-phosphate <=> beta-D-Glucose 6-phosphate (R02739, EC 5.3.1.9). Catalysed by glucose-6-phosphate isomerase: D174_22555.
- beta-D-Glucose 6-phosphate <=> D-Glucono-1,5-lactone 6-phosphate. beta-D-Glucose 6-phosphate + NADP+ <=> D-Glucono-1,5-lactone 6-phosphate + NADPH + H+ (R02736, EC 1.1.1.363, 1.1.1.49). Catalysed by glucose-6-phosphate 1-dehydrogenase: D174_04045, D174_13255.
- D-Glucono-1,5-lactone 6-phosphate <=> 6-Phospho-D-gluconate. D-Glucono-1,5-lactone 6-phosphate + H2O <=> 6-Phospho-D-gluconate (R02035, EC 3.1.1.31). Catalysed by 6-phosphogluconolactonase: D174_13245.
- 6-Phospho-D-gluconate <=> D-Ribulose 5-phosphate. 6-Phospho-D-gluconate + NADP+ <=> D-Ribulose 5-phosphate + CO2 + NADPH + H+ (R01528, EC 1.1.1.44). Catalysed by 6-phosphogluconate dehydrogenase: D174_02170, D174_15770.
- 6-Phospho-D-gluconate <=> D-Ribulose 5-phosphate. 6-Phospho-D-gluconate + NAD+ <=> D-Ribulose 5-phosphate + CO2 + NADH + H+ (R10221, EC 1.1.1.343). Catalysed by 6-phosphogluconate dehydrogenase: D174_02170, D174_15770.
- beta-D-Glucose 6-phosphate <=> D-Glucono-1,5-lactone 6-phosphate. beta-D-Glucose 6-phosphate + NAD+ <=> D-Glucono-1,5-lactone 6-phosphate + NADH + H+ (R10907, EC 1.1.1.363). Catalysed by glucose-6-phosphate 1-dehydrogenase: D174_04045, D174_13255.
- alpha-D-Glucose 6-phosphate <=> beta-D-Fructose 6-phosphate (R02740, EC 5.3.1.9). Catalysed by glucose-6-phosphate isomerase: D174_22555.
- alpha-D-Glucose 6-phosphate <=> D-Fructose 6-phosphate (R13199, EC 5.3.1.9). Catalysed by glucose-6-phosphate isomerase: D174_22555.
- D-Glucose 1-phosphate <=> D-Glucose 6-phosphate (R08639, EC 5.4.2.2). Catalysed by phosphoglucomutase: D174_09975.
- D-Glucose 6-phosphate <=> D-Glucose. ATP + D-Glucose <=> ADP + D-Glucose 6-phosphate (R00299, EC 2.7.1.2). Catalysed by glucokinase: D174_06430.
- D-Gluconic acid <=> 6-Phospho-D-gluconate. ATP + D-Gluconic acid <=> ADP + 6-Phospho-D-gluconate (R01737, EC 2.7.1.12). Catalysed by gluconokinase: D174_14510.
- D-Glucose 6-phosphate <=> D-Fructose 6-phosphate (R00771, EC 5.3.1.9). Catalysed by glucose-6-phosphate isomerase: D174_22555.
- D-Glucose 6-phosphate <=> 1D-myo-Inositol 3-phosphate (R07324, EC 5.5.1.4). Catalysed by myo-inositol-1-phosphate synthase: D174_02350.
- 1D-myo-Inositol 3-phosphate <=> myo-Inositol. 1D-myo-Inositol 3-phosphate + H2O <=> myo-Inositol + Orthophosphate (R01187, EC 3.1.3.25). Catalysed by myo-inositol-1(or 4)-monophosphatase: D174_13335, D174_13930, D174_26410.
- myo-Inositol <=> 2,4,6/3,5-Pentahydroxycyclohexanone. myo-Inositol + NAD+ <=> 2,4,6/3,5-Pentahydroxycyclohexanone + NADH + H+ (R01183, EC 1.1.1.18). Catalysed by myo-inositol 2-dehydrogenase / D-chiro-inositol 1-dehydrogenase: D174_19270.
- Starch <=> D-Glucose 1-phosphate. Starch + Orthophosphate <=> Amylose + D-Glucose 1-phosphate (R02111, EC 2.4.1.1). Catalysed by glycogen phosphorylase: D174_12435, D174_20065; 4-alpha-glucanotransferase: D174_15935.
- Starch <=> Maltose + Dextrin. Starch <=> Dextrin + Maltose (R02112, EC 3.2.1.133). Catalysed by cyclomaltodextrinase / maltogenic alpha-amylase / neopullulanase: D174_15595.
- Maltodextrin <=> Maltose. Maltodextrin + H2O <=> Maltose (R11262, EC 3.2.1.133). Catalysed by cyclomaltodextrinase / maltogenic alpha-amylase / neopullulanase: D174_15595.
- alpha,alpha-Trehalose <=> D-Glucose. alpha,alpha-Trehalose + H2O <=> 2 D-Glucose (R00010, EC 3.2.1.28). Catalysed by alpha,alpha-trehalase: D174_18895.
- L-Homoserine <=> O-Succinyl-L-homoserine. Succinyl-CoA + L-Homoserine <=> CoA + O-Succinyl-L-homoserine (R01777, EC 2.3.1.46). Catalysed by homoserine O-acetyltransferase/O-succinyltransferase: D174_07845, D174_24255.
- O-Succinyl-L-homoserine <=> Succinate + L-Cystathionine. O-Succinyl-L-homoserine + L-Cysteine <=> L-Cystathionine + Succinate (R03260, EC 2.5.1.48). Catalysed by cystathionine gamma-synthase: D174_21550.
- Succinate <=> Succinyl-CoA. ATP + Succinate + CoA <=> ADP + Orthophosphate + Succinyl-CoA (R00405, EC 6.2.1.5). Catalysed by succinyl-CoA synthetase alpha subunit: D174_22520; succinyl-CoA synthetase beta subunit: D174_22525.
- Succinate <=> Fumarate. Quinone + Succinate <=> Hydroquinone + Fumarate (R02164, EC 1.3.5.1). Catalysed by succinate dehydrogenase flavoprotein subunit: sdhA (D174_03110), D174_07950; succinate dehydrogenase iron-sulfur subunit: D174_03105, D174_07945; succinate dehydrogenase cytochrome b subunit: D174_26245; succinate dehydrogenase membrane anchor subunit: D174_07955.
- L-Threonine <=> Glycine. L-Threonine <=> Glycine + Acetaldehyde (R00751, EC 4.1.2.48). Catalysed by threonine aldolase: D174_25775.
- L-Threonine <=> 2-Oxobutanoate. L-Threonine <=> 2-Oxobutanoate + Ammonia (R00996, EC 4.3.1.19). Catalysed by threonine dehydratase: D174_01300, D174_13690, D174_15440.
- gamma-Carotene <=> Chlorobactene. gamma-Carotene + 2 Acceptor <=> Chlorobactene + 2 Reduced acceptor (R07541, EC 1.3.99.39). Catalysed by carotenoid phi-ring synthase / carotenoid chi-ring synthase: D174_22650.
- Penicillin <=> Penicilloic acid. Penicillin + H2O <=> Penicilloic acid (R06363, EC 3.5.2.6). Catalysed by beta-lactamase class A: D174_11630.
- Fe-coproporphyrin III <=> Coproporphyrin III. Fe-coproporphyrin III + 2 H+ <=> Coproporphyrin III + Fe2+ (R11329, EC 4.99.1.9). Catalysed by protoporphyrin/coproporphyrin ferrochelatase: D174_13490.
- Aminofructose 6-phosphate <=> Iminoerythrose 4-phosphate. Aminofructose 6-phosphate + D-Ribose 5-phosphate <=> Iminoerythrose 4-phosphate + Sedoheptulose 7-phosphate (R06590, EC 2.2.1.1). Catalysed by transketolase: D174_03515, D174_03520, D174_13265.
- Cadaverine <=> 5-Aminopentanal. Cadaverine + H2O + Oxygen <=> 5-Aminopentanal + Ammonia + Hydrogen peroxide (R06740, EC 1.4.3.21). Catalysed by primary-amine oxidase: D174_26550.
- AMP <=> ADP. ATP + AMP <=> 2 ADP (R00127, EC 2.7.4.3). Catalysed by adenylate kinase: D174_06940.
- IMP <=> 1-(5'-Phosphoribosyl)-5-formamido-4-imidazolecarboxamide. IMP + H2O <=> 1-(5'-Phosphoribosyl)-5-formamido-4-imidazolecarboxamide (R01127, EC 3.5.4.10). Catalysed by phosphoribosylaminoimidazolecarboxamide formyltransferase / IMP cyclohydrolase: purH (D174_22475).
- IMP <=> Xanthosine 5'-phosphate. IMP + NAD+ + H2O <=> Xanthosine 5'-phosphate + NADH + H+ (R01130, EC 1.1.1.205). Catalysed by IMP dehydrogenase: D174_07505, D174_07510.
- Xanthosine 5'-phosphate <=> Xanthine. Xanthosine 5'-phosphate + Diphosphate <=> Xanthine + 5-Phospho-alpha-D-ribose 1-diphosphate (R02142, EC 2.4.2.8). Catalysed by hypoxanthine phosphoribosyltransferase: D174_25055.
- Xanthosine 5'-phosphate <=> Xanthosine. Xanthosine 5'-phosphate + H2O <=> Xanthosine + Orthophosphate (R02719, EC 3.1.3.5). Catalysed by 5'-nucleotidase: D174_14880.
- Xanthosine <=> Xanthine. Xanthosine + H2O <=> Xanthine + D-Ribose (R02143, EC 3.2.2.1). Catalysed by purine nucleosidase: D174_07585.
- Xanthosine <=> Xanthine. Xanthosine + Orthophosphate <=> Xanthine + alpha-D-Ribose 1-phosphate (R02297, EC 2.4.2.1). Catalysed by purine-nucleoside phosphorylase: D174_08025; purine/pyrimidine-nucleoside phosphorylase: D174_06025.
- L-Asparagine <=> L-Aspartate. L-Asparagine + H2O <=> L-Aspartate + Ammonia (R00485, EC 3.5.1.1). Catalysed by L-asparaginase: D174_26515.
- Sulfate <=> Adenylyl sulfate. ATP + Sulfate <=> Diphosphate + Adenylyl sulfate (R00529, EC 2.7.7.4). Catalysed by bifunctional enzyme CysN/CysC: D174_03850, D174_20365; sulfate adenylyltransferase subunit 2: D174_03855, D174_20370.
- L-Asparagine <=> L-Aspartate. ATP + L-Aspartate + L-Glutamine + H2O <=> AMP + Diphosphate + L-Asparagine + L-Glutamate (R00578, EC 6.3.5.4). Catalysed by asparagine synthase (glutamine-hydrolysing): D174_11040, D174_17985.
- Ethanol <=> Acetaldehyde. Ethanol + NADP+ <=> Acetaldehyde + NADPH + H+ (R00746, EC 1.1.1.2). Catalysed by alcohol dehydrogenase (NADP+): D174_10370.
- Ethanol <=> Acetaldehyde. Ethanol + NAD+ <=> Acetaldehyde + NADH + H+ (R00754, EC 1.1.1.1). Catalysed by S-(hydroxymethyl)glutathione dehydrogenase / alcohol dehydrogenase: D174_01510, D174_23875; alcohol dehydrogenase, propanol-preferring: D174_16990.
- 5-Phosphoribosylamine <=> 5-Phospho-alpha-D-ribose 1-diphosphate. 5-Phosphoribosylamine + Diphosphate + L-Glutamate <=> L-Glutamine + 5-Phospho-alpha-D-ribose 1-diphosphate + H2O (R01072, EC 2.4.2.14). Catalysed by amidophosphoribosyltransferase: D174_23645.
- L-Leucine <=> 4-Methyl-2-oxopentanoate. L-Leucine + 2-Oxoglutarate <=> 4-Methyl-2-oxopentanoate + L-Glutamate (R01090, EC 2.6.1.42). Catalysed by branched-chain amino acid aminotransferase: D174_04695, D174_18040.
- Butanoyl-CoA <=> Crotonoyl-CoA. Butanoyl-CoA + FAD <=> FADH2 + Crotonoyl-CoA (R01175, EC 1.3.3.6, 1.3.8.7). Catalysed by acyl-CoA oxidase: D174_18625; acyl-CoA dehydrogenase: D174_01780, D174_02895, D174_04960, D174_09535, D174_09595, D174_12505, D174_16955, D174_16960, D174_19890, D174_22430.
- beta-D-Glucose <=> beta-D-Glucose 6-phosphate. ATP + beta-D-Glucose <=> ADP + beta-D-Glucose 6-phosphate (R01600, EC 2.7.1.2). Catalysed by glucokinase: D174_06430.
- beta-D-Glucose <=> beta-D-Glucose 6-phosphate. Polyphosphate + beta-D-Glucose <=> Polyphosphate + beta-D-Glucose 6-phosphate (R02187, EC 2.7.1.63). Catalysed by polyphosphate glucokinase: D174_26405.
- Apo-[acyl-carrier protein] <=> Acyl-carrier protein. CoA + Apo-[acyl-carrier protein] <=> Adenosine 3',5'-bisphosphate + Acyl-carrier protein (R01625, EC 2.7.8.7). Catalysed by holo-[acyl-carrier protein] synthase: D174_19845; enterobactin synthetase component D / holo-[acyl-carrier protein] synthase: D174_11585.
- alpha-D-Glucose <=> alpha-D-Glucose 6-phosphate. ATP + alpha-D-Glucose <=> ADP + alpha-D-Glucose 6-phosphate (R01786, EC 2.7.1.2). Catalysed by glucokinase: D174_06430.
- (S)-3-Hydroxybutanoyl-CoA <=> Acetoacetyl-CoA. (S)-3-Hydroxybutanoyl-CoA + NAD+ <=> Acetoacetyl-CoA + NADH + H+ (R01975, EC 1.1.1.35). Catalysed by 3-hydroxyacyl-CoA dehydrogenase / enoyl-CoA hydratase / 3-hydroxybutyryl-CoA epimerase: D174_23300.
- alpha-D-Glucose <=> alpha-D-Glucose 6-phosphate. Polyphosphate + alpha-D-Glucose <=> Polyphosphate + alpha-D-Glucose 6-phosphate (R02189, EC 2.7.1.63). Catalysed by polyphosphate glucokinase: D174_26405.
- N-Acetylornithine <=> N-Acetyl-L-glutamate 5-semialdehyde. N-Acetylornithine + 2-Oxoglutarate <=> N-Acetyl-L-glutamate 5-semialdehyde + L-Glutamate (R02283, EC 2.6.1.11). Catalysed by acetylornithine/N-succinyldiaminopimelate aminotransferase: D174_17215.
- Prunasin <=> Mandelonitrile. Prunasin + H2O <=> Mandelonitrile + D-Glucose (R02558, EC 3.2.1.21). Catalysed by beta-glucosidase: D174_11265.
- Long-chain acyl-CoA <=> Long-chain alcohol. Long-chain acyl-CoA + 2 NADPH + 2 H+ <=> Long-chain alcohol + 2 NADP+ + CoA (R10104, EC 1.2.1.84). Catalysed by alcohol-forming fatty acyl-CoA reductase: D174_07590.
- Long-chain alcohol <=> Wax ester. Long-chain acyl-CoA + Long-chain alcohol <=> CoA + Wax ester (R13459, EC 2.3.1.75). Catalysed by wax synthase / diacylglycerol O-acyltransferase: D174_02870, D174_08550, D174_15265, D174_18150, D174_19635, D174_24030.
- (R,R)-Butane-2,3-diol <=> (R)-Acetoin. (R,R)-Butane-2,3-diol + NAD+ <=> (R)-Acetoin + NADH + H+ (R02946, EC 1.1.1.4). Catalysed by (R,R)-butanediol dehydrogenase / meso-butanediol dehydrogenase / diacetyl reductase: D174_01070; meso-butanediol dehydrogenase / (S,S)-butanediol dehydrogenase / diacetyl reductase: D174_01065, D174_13320.
- Prunasin <=> Amygdalin. Prunasin + D-Glucose <=> Amygdalin + H2O (R02985, EC 3.2.1.21). Catalysed by beta-glucosidase: D174_11265.
- (S)-3-Hydroxybutanoyl-CoA <=> Crotonoyl-CoA. (S)-3-Hydroxybutanoyl-CoA <=> Crotonoyl-CoA + H2O (R03026, EC 4.2.1.17). Catalysed by enoyl-CoA hydratase: D174_10420, D174_13415, D174_19695, D174_21610; 3-hydroxyacyl-CoA dehydrogenase / enoyl-CoA hydratase / 3-hydroxybutyryl-CoA epimerase: D174_23300.
- (S)-2-Methylbutanoyl-CoA <=> 2-Methylbut-2-enoyl-CoA. (S)-2-Methylbutanoyl-CoA + Acceptor <=> 2-Methylbut-2-enoyl-CoA + Reduced acceptor (R03172, EC 1.3.8.5, 1.3.8.7). Catalysed by acyl-CoA dehydrogenase: D174_01780, D174_02895, D174_04960, D174_09535, D174_09595, D174_12505, D174_16955, D174_16960, D174_19890, D174_22430; short-chain 2-methylacyl-CoA dehydrogenase: D174_19725.
- Links (S)-2-Methylbutanoyl-CoA and CoA. (S)-2-Methylbutanoyl-CoA + Enzyme N6-(dihydrolipoyl)lysine <=> CoA + [Dihydrolipoyllysine-residue (2-methylpropanoyl)transferase] S-(2-methylbutanoyl)dihydrolipoyllysine (R03174, EC 2.3.1.168). Catalysed by 2-oxoisovalerate dehydrogenase E2 component (dihydrolipoyl transacylase): D174_19700.
- (S,S)-Butane-2,3-diol <=> (S)-Acetoin. (S,S)-Butane-2,3-diol + NAD+ <=> (S)-Acetoin + NADH + H+ (R03707, EC 1.1.1.76). Catalysed by meso-butanediol dehydrogenase / (S,S)-butanediol dehydrogenase / diacetyl reductase: D174_01065, D174_13320; meso-butanediol dehydrogenase / (S,S)-butanediol dehydrogenase / diacetyl reductase: D174_18410.
- 5-Phosphoribosylamine <=> 5'-Phosphoribosylglycinamide. ATP + 5-Phosphoribosylamine + Glycine <=> ADP + Orthophosphate + 5'-Phosphoribosylglycinamide (R04144, EC 6.3.4.13). Catalysed by phosphoribosylamine---glycine ligase: D174_23805.
- 5'-Phosphoribosylglycinamide <=> 5'-Phosphoribosyl-N-formylglycinamide. 10-Formyltetrahydrofolate + 5'-Phosphoribosylglycinamide <=> Tetrahydrofolate + 5'-Phosphoribosyl-N-formylglycinamide (R04325, EC 2.1.2.2). Catalysed by phosphoribosylglycinamide formyltransferase 1: D174_22480.
- 5'-Phosphoribosyl-N-formylglycinamide <=> 2-(Formamido)-N1-(5'-phosphoribosyl)acetamidine. ATP + 5'-Phosphoribosyl-N-formylglycinamide + L-Glutamine + H2O <=> ADP + Orthophosphate + 2-(Formamido)-N1-(5'-phosphoribosyl)acetamidine + L-Glutamate (R04463, EC 6.3.5.3). Catalysed by phosphoribosylformylglycinamidine synthase subunit PurS: D174_23710; phosphoribosylformylglycinamidine synthase subunit PurQ / glutaminase: D174_23705; phosphoribosylformylglycinamidine synthase subunit PurL: D174_23670.
- 2-(Formamido)-N1-(5'-phosphoribosyl)acetamidine <=> Aminoimidazole ribotide. ATP + 2-(Formamido)-N1-(5'-phosphoribosyl)acetamidine <=> ADP + Orthophosphate + Aminoimidazole ribotide (R04208, EC 6.3.3.1). Catalysed by phosphoribosylformylglycinamidine cyclo-ligase: D174_23635.
- Aminoimidazole ribotide <=> 5-Carboxyamino-1-(5-phospho-D-ribosyl)imidazole. ATP + Aminoimidazole ribotide + HCO3- <=> ADP + Orthophosphate + 5-Carboxyamino-1-(5-phospho-D-ribosyl)imidazole (R07404, EC 6.3.4.18). Catalysed by 5-(carboxyamino)imidazole ribonucleotide synthase: D174_08365.
- 5-Carboxyamino-1-(5-phospho-D-ribosyl)imidazole <=> 1-(5-Phospho-D-ribosyl)-5-amino-4-imidazolecarboxylate (R07405, EC 5.4.99.18). Catalysed by 5-(carboxyamino)imidazole ribonucleotide mutase: D174_08370.
- 1-(5-Phospho-D-ribosyl)-5-amino-4-imidazolecarboxylate <=> 1-(5'-Phosphoribosyl)-5-amino-4-(N-succinocarboxamide)-imidazole. ATP + 1-(5-Phospho-D-ribosyl)-5-amino-4-imidazolecarboxylate + L-Aspartate <=> ADP + Orthophosphate + 1-(5'-Phosphoribosyl)-5-amino-4-(N-succinocarboxamide)-imidazole (R04591, EC 6.3.2.6). Catalysed by phosphoribosylaminoimidazole-succinocarboxamide synthase: D174_23745.
- 1-(5'-Phosphoribosyl)-5-amino-4-(N-succinocarboxamide)-imidazole <=> 1-(5'-Phosphoribosyl)-5-amino-4-imidazolecarboxamide. 1-(5'-Phosphoribosyl)-5-amino-4-(N-succinocarboxamide)-imidazole <=> Fumarate + 1-(5'-Phosphoribosyl)-5-amino-4-imidazolecarboxamide (R04559, EC 4.3.2.2). Catalysed by adenylosuccinate lyase: D174_23785.
- 1-(5'-Phosphoribosyl)-5-amino-4-imidazolecarboxamide <=> 1-(5'-Phosphoribosyl)-5-formamido-4-imidazolecarboxamide. 10-Formyltetrahydrofolate + 1-(5'-Phosphoribosyl)-5-amino-4-imidazolecarboxamide <=> Tetrahydrofolate + 1-(5'-Phosphoribosyl)-5-formamido-4-imidazolecarboxamide (R04560, EC 2.1.2.3). Catalysed by phosphoribosylaminoimidazolecarboxamide formyltransferase / IMP cyclohydrolase: purH.
- 5'-Phosphoribosylglycinamide <=> 5'-Phosphoribosyl-N-formylglycinamide. Formate + ATP + 5'-Phosphoribosylglycinamide <=> ADP + Orthophosphate + 5'-Phosphoribosyl-N-formylglycinamide (R06974, EC 6.3.1.21). Catalysed by phosphoribosylglycinamide formyltransferase 2: D174_04660, D174_21590.
- (2S,3S)-3-Hydroxy-2-methylbutanoyl-CoA <=> 2-Methylacetoacetyl-CoA. (2S,3S)-3-Hydroxy-2-methylbutanoyl-CoA + NAD+ <=> 2-Methylacetoacetyl-CoA + NADH + H+ (R04203, EC 1.1.1.35). Catalysed by 3-hydroxyacyl-CoA dehydrogenase / enoyl-CoA hydratase / 3-hydroxybutyryl-CoA epimerase: D174_23300.
- (2S,3S)-3-Hydroxy-2-methylbutanoyl-CoA <=> 2-Methylbut-2-enoyl-CoA. (2S,3S)-3-Hydroxy-2-methylbutanoyl-CoA <=> 2-Methylbut-2-enoyl-CoA + H2O (R04204, EC 4.2.1.17). Catalysed by enoyl-CoA hydratase: D174_10420, D174_13415, D174_19695, D174_21610; 3-hydroxyacyl-CoA dehydrogenase / enoyl-CoA hydratase / 3-hydroxybutyryl-CoA epimerase: D174_23300.
- 2-Octaprenyl-6-methoxy-1,4-benzoquinone <=> 2-Octaprenyl-3-methyl-6-methoxy-1,4-benzoquinone. 2-Octaprenyl-6-methoxy-1,4-benzoquinone + S-Adenosyl-L-methionine <=> 2-Octaprenyl-3-methyl-6-methoxy-1,4-benzoquinone + S-Adenosyl-L-homocysteine (R04990). Catalysed by demethylmenaquinone methyltransferase / 2-methoxy-6-polyprenyl-1,4-benzoquinol methylase: D174_05990.
- 1,7-Dimethylxanthine <=> 5-Acetylamino-6-formylamino-3-methyluracil (R07940, EC 2.3.1.5). Catalysed by arylamine N-acetyltransferase: D174_02890.
- dTDP-6-deoxy-beta-L-talose <=> dTDP-L-rhamnose (R10279, EC 5.1.3.25). Catalysed by dTDP-L-rhamnose 4-epimerase: D174_05620.
- meso-2,3-Butanediol <=> (S)-Acetoin. meso-2,3-Butanediol + NAD+ <=> (S)-Acetoin + NADH + H+ (R10504, EC 1.1.1.-). Catalysed by (R,R)-butanediol dehydrogenase / meso-butanediol dehydrogenase / diacetyl reductase: D174_01070.
- meso-2,3-Butanediol <=> (R)-Acetoin. meso-2,3-Butanediol + NAD+ <=> (R)-Acetoin + NADH + H+ (R10505, EC 1.1.1.-). Catalysed by meso-butanediol dehydrogenase / (S,S)-butanediol dehydrogenase / diacetyl reductase: D174_01065, D174_13320; meso-butanediol dehydrogenase / (S,S)-butanediol dehydrogenase / diacetyl reductase: D174_18410.
- Very-long-chain acyl-CoA <=> Very-long-chain alpha-carboxyacyl-CoA. ATP + Very-long-chain acyl-CoA + HCO3- <=> ADP + Orthophosphate + Very-long-chain alpha-carboxyacyl-CoA (R13256, EC 6.4.1.-). Catalysed by acetyl-CoA/propionyl-CoA/long-chain acyl-CoA carboxylase, biotin carboxylase, biotin carboxyl carrier protein: D174_08230; long-chain acyl-CoA carboxylase carboxyl transferase subunit: D174_00410; propionyl-CoA/long-chain acyl-CoA carboxylase carboxyl transferase subunit: D174_08265; acyl-CoA carboxylase epsilon subunit: D174_08260.
- Bilirubin <=> Biliverdin. Bilirubin + Oxidised coenzyme F420-(gamma-Glu)n <=> Biliverdin + Reduced coenzyme F420-(gamma-Glu)n (R12481, EC 1.3.98.-). Catalysed by F420H(2)-dependent biliverdin reductase: D174_14360.
- Links Long-chain (3R)-3-hydroxyacyl-[acyl-carrier protein] and Long-chain trans-2-enoyl-[acyl-carrier protein]. Long-chain (3R)-3-hydroxyacyl-[acyl-carrier protein] <=> Long-chain trans-2-enoyl-[acyl-carrier protein] + H2O (R13260, EC 4.2.1.-). Catalysed by meromycolic acid (3R)-3-hydroxyacyl-[acyl-carrier protein] dehydratase HadA: D174_06255; meromycolic acid (3R)-3-hydroxyacyl-[acyl-carrier protein] dehydratase HadB: D174_06260; meromycolic acid (3R)-3-hydroxyacyl-[acyl-carrier protein] dehydratase HadAB: D174_01295.
- Links Very-long-chain (3R)-3-hydroxyacyl-[acyl-carrier protein] and Very-long-chain 3-oxoacyl-[acyl-carrier protein]. Very-long-chain (3R)-3-hydroxyacyl-[acyl-carrier protein] + NADP+ <=> Very-long-chain 3-oxoacyl-[acyl-carrier protein] + NADPH + H+ (R13263, EC 1.1.1.-). Catalysed by meromycolic acid 3-oxoacyl-[acyl-carrier protein] reductase: D174_13480.
- Links Very-long-chain (3R)-3-hydroxyacyl-[acyl-carrier protein] and Very-long-chain trans-2-enoyl-[acyl-carrier protein]. Very-long-chain (3R)-3-hydroxyacyl-[acyl-carrier protein] <=> Very-long-chain trans-2-enoyl-[acyl-carrier protein] + H2O (R13264, EC 4.2.1.-). Catalysed by meromycolic acid (3R)-3-hydroxyacyl-[acyl-carrier protein] dehydratase HadA: D174_06255; meromycolic acid (3R)-3-hydroxyacyl-[acyl-carrier protein] dehydratase HadB: D174_06260; meromycolic acid (3R)-3-hydroxyacyl-[acyl-carrier protein] dehydratase HadAB: D174_01295.
- Links Very-long-chain acyl-[acyl-carrier protein] and Very-long-chain trans-2-enoyl-[acyl-carrier protein]. Very-long-chain acyl-[acyl-carrier protein] + NAD+ <=> Very-long-chain trans-2-enoyl-[acyl-carrier protein] + NADH + H+ (R13265, EC 1.3.1.118). Catalysed by meromycolic acid enoyl-[acyl-carrier protein] reductase: D174_13485.
- Meromycolic acid <=> Meromycoloyl-[acp Pks13]. ATP + Meromycolic acid + Acyl-carrier protein <=> AMP + Diphosphate + Meromycoloyl-[acp Pks13] (R13274, EC 6.2.1.-). Catalysed by fatty acyl-AMP ligase FadD32: D174_00420.
- Trehalose mycolic-beta-ketoester <=> Trehalose monomycolate. Trehalose monomycolate + NADP+ <=> Trehalose mycolic-beta-ketoester + NADPH + H+ (R13276). Catalysed by mycolic acid reductase: D174_19755.
- Trehalose monomycolate <=> Trehalose dimycolate + alpha,alpha-Trehalose. 2 Trehalose monomycolate <=> alpha,alpha-Trehalose + Trehalose dimycolate (R13277, EC 2.3.1.122). Catalysed by diacylglycerol O-acyltransferase / trehalose O-mycolyltransferase / mycolyltransferase Ag85: D174_00440, D174_00445, D174_09585, D174_11475, D174_15260, D174_15615.
- Trehalose dimycolate <=> Mycolic acid. Trehalose dimycolate + H2O <=> Mycolic acid + Trehalose monomycolate (R13279). Catalysed by trehalose dimycolate hydrolase: D174_07095.
- UDP-glucose <=> D-Glucose 1-phosphate. UTP + D-Glucose 1-phosphate <=> Diphosphate + UDP-glucose (R00289, EC 2.7.7.9). Catalysed by UTP--glucose-1-phosphate uridylyltransferase: D174_22360.
- UDP-glucose <=> Amylose. UDP-glucose + Amylose <=> UDP + Amylose (R00292, EC 2.4.1.11). Catalysed by glycogen synthase: D174_10455.
- Sucrose <=> D-Fructose. Sucrose + H2O <=> D-Fructose + D-Glucose (R00801, EC 3.2.1.20). Catalysed by alpha-glucosidase: D174_19585.
- UDP-glucose <=> alpha,alpha'-Trehalose 6-phosphate. UDP-glucose + alpha-D-Glucose 6-phosphate <=> UDP + alpha,alpha'-Trehalose 6-phosphate (R02737, EC 2.4.1.15). Catalysed by trehalose 6-phosphate synthase: D174_23965.
- alpha,alpha'-Trehalose 6-phosphate <=> alpha,alpha-Trehalose. alpha,alpha'-Trehalose 6-phosphate + H2O <=> alpha,alpha-Trehalose + Orthophosphate (R02778, EC 3.1.3.12). Catalysed by trehalose 6-phosphate phosphatase: D174_24735.
- (S)-3-Methyl-2-oxopentanoic acid + Enzyme N6-(lipoyl)lysine <=> [Dihydrolipoyllysine-residue (2-methylpropanoyl)transferase] S-(2-methylbutanoyl)dihydrolipoyllysine + CO2 (R04225, EC 1.2.4.4). Catalysed by 2-oxoisovalerate dehydrogenase E1 component subunit alpha: D174_19710; 2-oxoisovalerate dehydrogenase E1 component subunit beta: D174_19705.
- Prephytoene diphosphate <=> all-trans-Phytoene + Diphosphate (R07270, EC 2.5.1.32). Catalysed by 15-cis-phytoene synthase: D174_22640.
- Enzyme N6-(dihydrolipoyl)lysine + NAD+ <=> Enzyme N6-(lipoyl)lysine + NADH + H+ (R07618, EC 1.8.1.4). Catalysed by dihydrolipoyl dehydrogenase: D174_05270.
- Long-chain acyl-[acyl-carrier protein] + NAD+ <=> Long-chain trans-2-enoyl-[acyl-carrier protein] + NADH + H+ (R13261, EC 1.3.1.118). Catalysed by meromycolic acid enoyl-[acyl-carrier protein] reductase: D174_13485.

## Other genes on the map
- D174_03185: hydrolase [K12251; EC 3.5.1.53]
- D174_00415: polyketide synthase [K12437]

## Modules complete in this genome
- Valine/isoleucine biosynthesis, pyruvate => valine / 2-oxobutanoate => isoleucine (M00019)
- Shikimate pathway, phosphoenolpyruvate + erythrose-4P => chorismate (M00022)
- C10-C20 isoprenoid biosynthesis, bacteria (M00364)
- C10-C20 isoprenoid biosynthesis, archaea (M00365)
- Histidine biosynthesis, PRPP => histidine (M00026)
- Glyoxylate cycle (M00012)
- Threonine biosynthesis, aspartate => homoserine => threonine (M00018)
- C5 isoprenoid biosynthesis, non-mevalonate pathway (M00096)
- Lycopene biosynthesis, geranylgeranyl-PP => lycopene (M00097)
- Leucine biosynthesis, 2-oxoisovalerate => 2-oxoisocaproate (M00432)
- Siroheme biosynthesis, glutamyl-tRNA => siroheme (M00846)
- dTDP-L-Rha biosynthesis, Glc-1P => dTDP-L-Rha (M00793)
- Ergothioneine biosynthesis, bacteria, histidine => ergothioneine (M01062)
- Ornithine-ammonia cycle (M00978)
